A KEGG organism pathway
Organism: Stenotrophomonas maltophilia K279a (Prokaryotes > Bacteria > other Gammaproteobacteria > Stenotrophomonas)
Projected from a reference pathway through KEGG orthologs, so not all of it need apply to this organism.

[Reactions]
trans-Cinnamate => cis-3-(3-Carboxyethenyl)-3,5-cyclohexadiene-1,2-diol. trans-Cinnamate + Oxygen + NADH + H+ <=> cis-3-(3-Carboxyethenyl)-3,5-cyclohexadiene-1,2-diol + NAD+ (R06783, EC 1.14.12.19). Catalysed by 3-phenylpropionate/trans-cinnamate dioxygenase ferredoxin component: Smlt1150.
2-Carboxy-2,5-dihydro-5-oxofuran-2-acetate => 2-Oxo-2,3-dihydrofuran-5-acetate. 2-Carboxy-2,5-dihydro-5-oxofuran-2-acetate <=> 2-Oxo-2,3-dihydrofuran-5-acetate + CO2 (R03470, EC 4.1.1.44). Catalysed by 4-carboxymuconolactone decarboxylase: Smlt1304.
Phenylpropanoate => cis-3-(Carboxy-ethyl)-3,5-cyclo-hexadiene-1,2-diol. Phenylpropanoate + Oxygen + NADH + H+ <=> cis-3-(Carboxy-ethyl)-3,5-cyclo-hexadiene-1,2-diol + NAD+ (R06782, EC 1.14.12.19). Catalysed by 3-phenylpropionate/trans-cinnamate dioxygenase ferredoxin component: Smlt1150.
1-Hydroxymethylnaphthalene => 1-Naphthaldehyde. 1-Hydroxymethylnaphthalene + NAD+ <=> 1-Naphthaldehyde + NADH + H+ (R06917, EC 1.1.1.1). Catalysed by S-(hydroxymethyl)glutathione dehydrogenase / alcohol dehydrogenase: adhC (Smlt3978).
(2-Naphthyl)methanol => 2-Naphthaldehyde. (2-Naphthyl)methanol + NAD+ <=> 2-Naphthaldehyde + NADH + H+ (R06927, EC 1.1.1.1). Catalysed by S-(hydroxymethyl)glutathione dehydrogenase / alcohol dehydrogenase: adhC.

Name of this pathway: Degradation of aromatic compounds - Stenotrophomonas maltophilia K279a
KEGG pathway sml01220
Class: Pathway map
